Cardiolipin Biosynthesis CL(14:0/18:4(6Z,9Z,12Z,15Z)/20:4(5Z,8Z,11Z,14Z)/20:3(11Z,14Z,17Z)) (PW203110)

Organism: Homo sapiens
Category: Metabolic

Summary
Cardiolipin (CL) is an important component of the inner mitochondrial membrane where it constitutes about 20% of the total lipid composition. It is essential for the optimal function of numerous enzymes that are involved in mitochondrial energy metabolism (Wikipedia). Cardiolipin biosynthesis occurs mainly in the mitochondria, but there also exists an alternative synthesis route for CDP-diacylglycerol that takes place in the endoplasmic reticulum. This second route may supplement this pathway. All membrane-localized enzymes are coloured dark green in the image. First, dihydroxyacetone phosphate (or glycerone phosphate) from glycolysis is used by the cytosolic enzyme glycerol-3-phosphate dehydrogenase [NAD(+)] to synthesize sn-glycerol 3-phosphate. Second, the mitochondrial outer membrane enzyme glycerol-3-phosphate acyltransferase esterifies an acyl-group to the sn-1 position of sn-glycerol 3-phosphate to form 1-acyl-sn-glycerol 3-phosphate (lysophosphatidic acid or LPA). Third, the enzyme 1-acyl-sn-glycerol-3-phosphate acyltransferase converts LPA into phosphatidic acid (PA or 1,2-diacyl-sn-glycerol 3-phosphate) by esterifying an acyl-group to the sn-2 position of the glycerol backbone. PA is then transferred to the inner mitochondrial membrane to continue cardiolipin synthesis. Fourth, magnesium-dependent phosphatidate cytidylyltransferase catalyzes the conversion of PA into CDP-diacylglycerol. Fifth, CDP-diacylglycerol--glycerol-3-phosphate 3-phosphatidyltransferase synthesizes phosphatidylglycerophosphate (PGP). Sixth, phosphatidylglycerophosphatase and protein-tyrosine phosphatase dephosphorylates PGP to form phosphatidylglycerol (PG). Last, cardiolipin synthase catalyzes the synthesis of cardiolipin by transferring a phosphatidyl group from a second CDP-diacylglycerol to PG. It requires a divalent metal cation cofactor.

Proteins
Glycerol-3-phosphate dehydrogenase [NAD(+)], cytoplasmic (GPD1, P21695); 1-Acyl-sn-glycerol-3-phosphate acyltransferase epsilon (AGPAT5, Q9NUQ2); Phosphatidate cytidylyltransferase 2 (CDS2, O95674); CDP-diacylglycerol--glycerol-3-phosphate 3-phosphatidyltransferase, mitochondrial (PGS1, Q32NB8); Phosphatidylglycerophosphatase and protein-tyrosine phosphatase 1 (PTPMT1, Q8WUK0); Cardiolipin synthase (CRLS1, Q9UJA2); Glycerol-3-phosphate acyltransferase

Genes in the diagram
GPAM

Metabolites
Coenzyme A; Cytidine monophosphate; Cytidine triphosphate; Dihydroxyacetone phosphate; Glycerol 3-phosphate; Hydrogen Ion; LysoPA(14:0/0:0); NAD; NADH; PA(14:0/18:4(6Z,9Z,12Z,15Z)); PG(16:0/16:0); Phosphate; Pyrophosphate; Stearidonoyl-CoA; Tetradecanoyl-CoA ; Water

Reactions among these elements
1. Dihydroxyacetone phosphate + NADH => Glycerol 3-phosphate + NAD; catalyst: Glycerol-3-phosphate dehydrogenase [NAD(+)], cytoplasmic (GPD1)
2. Tetradecanoyl-CoA  + Glycerol 3-phosphate => Coenzyme A + LysoPA(14:0/0:0); catalyst: Glycerol-3-phosphate acyltransferase (GPAM), glycerol-3-phosphate acyltransferase
3. LysoPA(14:0/0:0) + Stearidonoyl-CoA => Coenzyme A + PA(14:0/18:4(6Z,9Z,12Z,15Z)); catalyst: 1-Acyl-sn-glycerol-3-phosphate acyltransferase epsilon

References
PMID 16678169, PMID 21173190, PMID 22409430, PMID 16460752